Pathway: Pyrimidine metabolism - Pseudomonas putida KT2440
KEGG pathway ppu00240
Organism: Pseudomonas putida KT2440 (Prokaryotes > Bacteria > other Gammaproteobacteria > Pseudomonas)
Genes are placed on KEGG's reference pathway by orthology. The organism may not use every step.
Class: Metabolism > Nucleotide metabolism

## Pyrimidine degradation, uracil => beta-alanine, thymine => 3-aminoisobutanoate (module M00046, complete in this genome)
Step 1: Uracil <=> 5,6-Dihydrouracil. 5,6-Dihydrouracil + NAD+ <=> Uracil + NADH + H+ (R00977, EC 1.3.1.1). Catalysed by dihydropyrimidine dehydrogenase (NAD+) subunit PreT: pydX (PP_4037); dihydropyrimidine dehydrogenase (NAD+) subunit PreA: pydA (PP_4038).
Step 2: 5,6-Dihydrouracil <=> 3-Ureidopropionate. 5,6-Dihydrouracil + H2O <=> 3-Ureidopropionate (R02269, EC 3.5.2.2). Catalysed by dihydropyrimidinase: pydB (PP_4036).
Step 3: 3-Ureidopropionate => beta-Alanine. 3-Ureidopropionate + H2O <=> beta-Alanine + CO2 + Ammonia (R00905, EC 3.5.1.6). Catalysed by beta-ureidopropionase / N-carbamoyl-L-amino-acid hydrolase: PP_0614, hyuC (PP_4034).
Step 4: New starting compound: Thymine <=> (R)-5,6-Dihydrothymine. (R)-5,6-Dihydrothymine + NAD+ <=> Thymine + NADH + H+ (R11026, EC 1.3.1.1). Catalysed by dihydropyrimidine dehydrogenase (NAD+) subunit PreT: pydX; dihydropyrimidine dehydrogenase (NAD+) subunit PreA: pydA.
Step 5: (R)-5,6-Dihydrothymine <=> (R)-3-Ureidoisobutyrate. (R)-5,6-Dihydrothymine + H2O <=> (R)-3-Ureidoisobutyrate (R03055, EC 3.5.2.2). Catalysed by dihydropyrimidinase: pydB.
Step 6: (R)-3-Ureidoisobutyrate => (R)-3-Amino-2-methylpropanoate. (R)-3-Ureidoisobutyrate + H2O <=> (R)-3-Amino-2-methylpropanoate + CO2 + Ammonia (R04666, EC 3.5.1.6). Catalysed by beta-ureidopropionase / N-carbamoyl-L-amino-acid hydrolase: PP_0614, hyuC.

## Pyrimidine ribonucleotide biosynthesis, UMP => UDP/UTP,CDP/CTP (module M00052, complete in this genome)
Step 1: UMP <=> UDP. ATP + UMP <=> ADP + UDP (R00158, EC 2.7.4.22). Catalysed by uridylate kinase: pyrH (PP_1593).
Step 2: UDP <=> UTP. ATP + UDP <=> ADP + UTP (R00156, EC 2.7.4.6). Catalysed by nucleoside-diphosphate kinase: ndk (PP_0849).
Step 3: UTP => CTP. ATP + UTP + Ammonia <=> ADP + Orthophosphate + CTP (R00571, EC 6.3.4.2). Catalysed by CTP synthase: pyrG (PP_1610). Alternatively: ATP + UTP + L-Glutamine + H2O <=> ADP + Orthophosphate + CTP + L-Glutamate (R00573, EC 6.3.4.2). Catalysed by CTP synthase: pyrG.
Step 4: CTP <=> CDP. ATP + CDP <=> ADP + CTP (R00570, EC 2.7.4.6). Catalysed by nucleoside-diphosphate kinase: ndk.

## Deoxyribonucleotide biosynthesis, ADP/GDP/CDP/UDP => dATP/dGTP/dCTP/dUTP (module M00053, complete in this genome)
Step 1: ADP => dADP. dADP + Thioredoxin disulfide + H2O <=> Thioredoxin + ADP (R02017, EC 1.17.4.1). Catalysed by ribonucleoside-diphosphate reductase alpha chain: nrdA (PP_1179); ribonucleoside-diphosphate reductase beta chain: nrdB (PP_1177).
Step 2: dADP => dATP. ATP + dADP <=> ADP + dATP (R01137, EC 2.7.4.6). Catalysed by nucleoside-diphosphate kinase: ndk.
Step 3: New starting compound: GDP => dGDP. dGDP + Thioredoxin disulfide + H2O <=> GDP + Thioredoxin (R02019, EC 1.17.4.1). Catalysed by ribonucleoside-diphosphate reductase alpha chain: nrdA; ribonucleoside-diphosphate reductase beta chain: nrdB.
Step 4: dGDP => dGTP. ATP + dGDP <=> ADP + dGTP (R01857, EC 2.7.4.6). Catalysed by nucleoside-diphosphate kinase: ndk.
Step 5: New starting compound: CDP => dCDP. dCDP + Thioredoxin disulfide + H2O <=> Thioredoxin + CDP (R02024, EC 1.17.4.1). Catalysed by ribonucleoside-diphosphate reductase alpha chain: nrdA; ribonucleoside-diphosphate reductase beta chain: nrdB.
Step 6: dCDP <=> dCTP. ATP + dCDP <=> ADP + dCTP (R02326, EC 2.7.4.6). Catalysed by nucleoside-diphosphate kinase: ndk.
Step 7: New starting compound: UDP => dUDP. dUDP + Thioredoxin disulfide + H2O <=> Thioredoxin + UDP (R02018, EC 1.17.4.1). Catalysed by ribonucleoside-diphosphate reductase alpha chain: nrdA; ribonucleoside-diphosphate reductase beta chain: nrdB.
Step 8: dUDP <=> dUTP. ATP + dUDP <=> ADP + dUTP (R02331, EC 2.7.4.6). Catalysed by nucleoside-diphosphate kinase: ndk.

## De novo pyrimidine biosynthesis, glutamine (+ PRPP) => UMP (module M00051, partly present)
Step 1: L-Glutamine => Carbamoyl phosphate. 2 ATP + L-Glutamine + HCO3- + H2O <=> 2 ADP + Orthophosphate + L-Glutamate + Carbamoyl phosphate (R00575, EC 6.3.5.5). Catalysed by carbamoyl-phosphate synthase large subunit: carB (PP_4723); carbamoyl-phosphate synthase small subunit: carA (PP_4724).
Step 2: Carbamoyl phosphate => N-Carbamoyl-L-aspartate. Carbamoyl phosphate + L-Aspartate <=> Orthophosphate + N-Carbamoyl-L-aspartate (R01397, EC 2.1.3.2). Catalysed by aspartate carbamoyltransferase catalytic subunit: pyrB (PP_4998).
Step 3: N-Carbamoyl-L-aspartate <=> (S)-Dihydroorotate. (S)-Dihydroorotate + H2O <=> N-Carbamoyl-L-aspartate (R01993, EC 3.5.2.3). Catalysed by dihydroorotase: pyrC (PP_1086), pyrC' (PP_4999).
Step 4: (S)-Dihydroorotate <=> Orotate. (S)-Dihydroorotate + Quinone <=> Orotate + Hydroquinone (R01868, EC 1.3.5.2). Catalysed by dihydroorotate dehydrogenase: pyrD (PP_2095).
Step 5: Orotate + 5-Phospho-alpha-D-ribose 1-diphosphate <=> Orotidine 5'-phosphate. Orotidine 5'-phosphate + Diphosphate <=> Orotate + 5-Phospho-alpha-D-ribose 1-diphosphate (R01870, EC 2.4.2.10). Catalysed by orotate phosphoribosyltransferase: pyrE (PP_5291).
Step 6: Orotidine 5'-phosphate => UMP. Orotidine 5'-phosphate <=> UMP + CO2 (R00965, EC 4.1.1.23). Catalysed by orotidine-5'-phosphate decarboxylase: pyrF (PP_1815).

## Pyrimidine deoxyribonucleotide biosynthesis, UDP => dTTP (module M00938, partly present)
Step 1: UDP => dUDP. Reaction R02018 (nrdA, nrdB), as in step 7 of module M00053.
Step 2: dUDP <=> dUTP. Reaction R02331 (ndk), as in step 8 of module M00053.
Step 3: dUTP => dUMP. dUTP + H2O <=> dUMP + Diphosphate (R02100, EC 3.6.1.23). Catalysed by dUTP diphosphatase: dut (PP_5286).
Step 4: dUMP => dTMP. dUMP + 5,10-Methylenetetrahydrofolate <=> Dihydrofolate + dTMP (R02101, EC 2.1.1.45). Catalysed by thymidylate synthase: thyA (PP_5141).
Step 5: dTMP => dTDP. Reaction R02094. No gene is listed for this step.
Step 6: dTDP <=> dTTP. ATP + dTDP <=> ADP + dTTP (R02093, EC 2.7.4.6). Catalysed by nucleoside-diphosphate kinase: ndk.

## Further reactions
  3-Oxopropanoate => 3-Hydroxypropanoate. 3-Hydroxypropanoate + NADP+ <=> 3-Oxopropanoate + NADPH + H+ (R09289, EC 1.1.1.-). Catalysed by 3-hydroxy acid dehydrogenase / malonic semialdehyde reductase: PP_0488, ydfG (PP_4862).
  Uracil => UMP. UMP + Diphosphate <=> Uracil + 5-Phospho-alpha-D-ribose 1-diphosphate (R00966, EC 2.4.2.9). Catalysed by uracil phosphoribosyltransferase: upp (PP_0746); pyrimidine operon attenuation protein / uracil phosphoribosyltransferase: PP_3238, pyrR (PP_4997).
  UMP => Uridine. UMP + H2O <=> Uridine + Orthophosphate (R00963, EC 3.1.3.5). Catalysed by 5'-nucleotidase: ushA (PP_1414), PP_2531; 5'/3'-nucleotidase: surE (PP_1620).
  UMP => Uracil. UMP + H2O <=> Uracil + D-Ribose 5-phosphate (R12955, EC 3.2.2.10). Catalysed by pyrimidine/purine-5'-nucleotide nucleosidase: PP_3662.
  Uridine <=> Uracil. Uridine + Orthophosphate <=> Uracil + alpha-D-Ribose 1-phosphate (R01876, EC 2.4.2.2). Catalysed by purine/pyrimidine-nucleoside phosphorylase: PP_4248.
  dUMP => Deoxyuridine. dUMP + H2O <=> Deoxyuridine + Orthophosphate (R02102, EC 3.1.3.5). Catalysed by 5'-nucleotidase: ushA, PP_2531; 5'/3'-nucleotidase: surE.
  dTMP => Thymidine. dTMP + H2O <=> Thymidine + Orthophosphate (R01569, EC 3.1.3.5). Catalysed by 5'-nucleotidase: ushA, PP_2531; 5'/3'-nucleotidase: surE.
  dTMP => Thymine. dTMP + H2O <=> Thymine + 2-Deoxy-D-ribose 1-phosphate (R12956, EC 3.2.2.10). Catalysed by pyrimidine/purine-5'-nucleotide nucleosidase: PP_3662.
  Thymidine <=> Thymine + 2-Deoxy-D-ribose 1-phosphate. Thymidine + Orthophosphate <=> Thymine + 2-Deoxy-D-ribose 1-phosphate (R01570, EC 2.4.2.2). Catalysed by purine/pyrimidine-nucleoside phosphorylase: PP_4248.
  dTTP => dTMP. dTTP + H2O <=> dTMP + Diphosphate (R11323, EC 3.6.1.9, 3.6.1.-). Catalysed by nucleoside triphosphate diphosphatase: mazG (PP_1657); nucleoside triphosphate pyrophosphatase: maf (PP_0936).
  UTP => UMP. UTP + H2O <=> UMP + Diphosphate (R00662, EC 3.6.1.9, 3.6.1.-). Catalysed by nucleoside triphosphate diphosphatase: mazG; nucleoside triphosphate pyrophosphatase: maf; UTP pyrophosphatase: ygjP (PP_4958).
  CTP => CMP. CTP + H2O <=> CMP + Diphosphate (R00515, EC 3.6.1.9, 3.6.1.-). Catalysed by nucleoside triphosphate diphosphatase: mazG; nucleoside triphosphate pyrophosphatase: maf.
  CMP => Cytosine. CMP + H2O <=> Cytosine + D-Ribose 5-phosphate (R00510, EC 3.2.2.10). Catalysed by pyrimidine/purine-5'-nucleotide nucleosidase: PP_3662.
  Cytosine => Uracil. Cytosine + H2O <=> Uracil + Ammonia (R00974, EC 3.5.4.1). Catalysed by cytosine/creatinine deaminase: codA (PP_3189).
  Cytosine <=> Cytidine. Cytidine + Orthophosphate <=> Cytosine + alpha-D-Ribose 1-phosphate (R02296, EC 2.4.2.2). Catalysed by purine/pyrimidine-nucleoside phosphorylase: PP_4248.
  CMP => Cytidine. CMP + H2O <=> Cytidine + Orthophosphate (R00511, EC 3.1.3.5). Catalysed by 5'-nucleotidase: ushA, PP_2531; 5'/3'-nucleotidase: surE.
  CMP <=> CDP. ATP + CMP <=> ADP + CDP (R00512, EC 2.7.4.25). Catalysed by CMP/dCMP kinase: cmk (PP_1771).
  dCMP => Deoxycytidine. dCMP + H2O <=> Deoxycytidine + Orthophosphate (R01664, EC 3.1.3.5). Catalysed by 5'-nucleotidase: ushA, PP_2531; 5'/3'-nucleotidase: surE.
  dCMP <=> dCDP. ATP + dCMP <=> ADP + dCDP (R01665, EC 2.7.4.25). Catalysed by CMP/dCMP kinase: cmk.
  2'-Deoxy-5-hydroxymethylcytidine-5'-diphosphate => 2'-Deoxy-5-hydroxymethylcytidine-5'-triphosphate. 2'-Deoxy-5-hydroxymethylcytidine-5'-diphosphate + ATP <=> 2'-Deoxy-5-hydroxymethylcytidine-5'-triphosphate + ADP (R00139, EC 2.7.4.6). Catalysed by nucleoside-diphosphate kinase: ndk.
  dCTP => dUTP. dCTP + H2O <=> dUTP + Ammonia (R02325, EC 3.5.4.13). Catalysed by dCTP deaminase: dcd (PP_1100).
  5-Methylcytosine => Thymine. 5-Methylcytosine + H2O <=> Thymine + Ammonia (R01411, EC 3.5.4.1). Catalysed by cytosine/creatinine deaminase: codA.
  3'-UMP => Uridine. 3'-UMP + H2O <=> Uridine + Orthophosphate (R01877, EC 3.1.3.6). Catalysed by 5'/3'-nucleotidase: surE.
  3'-CMP => Cytidine. 3'-CMP + H2O <=> Cytidine + Orthophosphate (R02370, EC 3.1.3.6). Catalysed by 5'/3'-nucleotidase: surE.

## Compounds on the reference map, across all species
UDP; DNA; RNA; CMP; CTP; L-Glutamine; UTP; Urea; beta-Alanine; UMP; Uracil; CDP; 5-Phospho-alpha-D-ribose 1-diphosphate; Carbamoyl phosphate; Thymine; Thymidine; 3-Oxopropanoate; dCMP; Orotate; Uridine; (S)-Dihydroorotate; dTDP; dTMP; dUMP; Cytosine; Malonate; 5,6-Dihydrouracil; N-Carbamoyl-L-aspartate; dCTP; dTTP; dUTP; Cytidine; Deoxyuridine; 2-Deoxy-D-ribose 1-phosphate; dCDP; Barbiturate; Deoxycytidine; 3',5'-Cyclic CMP; 3-Hydroxypropanoate; Orotidine 5'-phosphate; Pseudouridine 5'-phosphate; (R)-3-Amino-2-methylpropanoate; dUDP; 3'-UMP; Carbamate; Pseudouridine; Methylmalonate; 2',3'-Cyclic CMP; 2',3'-Cyclic UMP; 5-Methylcytosine; 3-Ureidopropionate; 5-Hydroxymethyldeoxycytidylate; 5-Methylbarbiturate; 3'-CMP; P1,P4-Bis(5'-uridyl) tetraphosphate; 2'-Deoxy-5-hydroxymethylcytidine-5'-diphosphate; 2'-Deoxy-5-hydroxymethylcytidine-5'-triphosphate; 3-Oxo-3-ureidopropanoate; (Z)-3-Ureidoacrylate peracid; (Z)-3-Peroxyaminoacrylate; Aminoacrylate; Ureidoacrylate; 3-Oxo-3-ureidoisobutyrate; (R)-5,6-Dihydrothymine; (R)-3-Ureidoisobutyrate; 3',5'-Cyclic UMP

## Modules complete in this genome
  Pyrimidine degradation, uracil => beta-alanine, thymine => 3-aminoisobutanoate (M00046)
  Pyrimidine ribonucleotide biosynthesis, UMP => UDP/UTP,CDP/CTP (M00052)
  Deoxyribonucleotide biosynthesis, ADP/GDP/CDP/UDP => dATP/dGTP/dCTP/dUTP (M00053)

## Related pathways
  Pentose phosphate pathway; Arginine biosynthesis; Alanine, aspartate and glutamate metabolism; Valine, leucine and isoleucine degradation; beta-Alanine metabolism
